# Protein processing in endoplasmic reticulum - Mesorhizobium sp. AR10
KEGG pathway mesu04141
Organism: Mesorhizobium sp. AR10 (Prokaryotes > Bacteria > Alphaproteobacteria > Mesorhizobium)
Projected from a reference pathway through KEGG orthologs, so not all of it need apply to this organism.
Only part of this genome's gene assignments is listed here.
Class: Genetic Information Processing > Folding, sorting and degradation

Genes
- LHFGNBLO_002554: Hsp20/alpha crystallin family protein [K13993]
